Path2Models BMID000000141020: Polyketide sugar unit biosynthesis
Organism: Clostridium clariflavum (strain DSM 19732 / NBRC 101661 / EBR45)
4 reactions and 10 genes.
The model assigns no subsystems; reactions are grouped by the KEGG pathway of their KEGG reaction, so a group may be only a fragment of its pathway. Arrows are two-way because the pipeline did not curate directions.

1. dTDP-6-deoxy-L-talose:NADP+ 4-oxidoreductase (MNXR19172_i), EC 1.1.1.133, 1.1.1.134
   H(+) + dTDP-4-dehydro-6-deoxy-L-mannose(2-) + NADPH <-> NADP(+) + dTDP-6-deoxy-beta-L-mannose  (intracellular)
   Genes: Clocl_2831 or MetaCyc_GI2T_2827_MONOMER

2. dTDP-4-dehydro-6-deoxy-D-glucose 3,5-epimerase (MNXR20325_i), EC 5.1.3.13
   dTDP-4-dehydro-6-deoxy-L-mannose(2-) <-> dTDP-4-dehydro-6-deoxy-alpha-D-glucose  (intracellular)
   Genes: Clocl_2832 or MetaCyc_GI2T_2828_MONOMER

3. dTDPglucose 4,6-hydro-lyase (MNXR5009_i), EC 4.2.1.46
   H2O + dTDP-4-dehydro-6-deoxy-alpha-D-glucose <-> dTDP-alpha-D-glucose  (intracellular)
   Genes: Clocl_1420 or Clocl_4191 or MetaCyc_GI2T_1418_MONOMER or MetaCyc_GI2T_4182_MONOMER

4. dTTP:alpha-D-glucose-1-phosphate thymidylyltransferase (MNXR31449_i), EC 2.7.7.24, 2.7.7.33
   H(+) + diphosphate(3-) + dTDP-alpha-D-glucose <-> H(+) + dTTP(3-) + alpha-D-glucose 1-phosphate(2-)  (intracellular)
   Genes: Clocl_2830 or MetaCyc_GI2T_2826_MONOMER